Propanoate metabolism in Alistipes timonensis JC136
Subsystem of AGORA2 Alistipes timonensis JC136, a genome-scale metabolic model of Alistipes timonensis JC136, version 2.01. It holds 5 reactions and 8 genes.

reaction | equation | compartment | EC | gene rule | PMID
Acetoacetyl Coenzyme A:Acetate Coa-Transferase | Acetoacetate + ATP + Coenzyme A -> Acetoacetyl-CoA + AMP + Diphosphate | cytosol | 6.2.1.16 | (BLU78_RS12590 or BLU78_RS01600 or BLU78_RS02615) and unknown gene | -
Methylmalonyl-CoA mutase | Succinyl-CoA <-> (R)-methylmalonyl-CoA(5-) | cytosol | 5.4.99.2 | scpA [BLU78_RS03870] or BLU78_RS03865 | -
methylmalonyl-CoA epimerase | (R)-methylmalonyl-CoA(5-) <-> (S)-methylmalonyl-CoA(5-) | cytosol | 5.1.99.1 | mce [BLU78_RS07840] | -
2-Oxobutanoate formate lyase | 2-Oxobutanoate + Coenzyme A -> Formate + Propanoyl-CoA | cytosol | 2.3.1.54 | pflB [BLU78_RS10705] | -
Propionate kinase | ADP + Propanoyl phosphate <-> ATP + Propionate | cytosol | 2.7.2.1 | BLU78_RS12115 | -

Genes: BLU78_RS12590, BLU78_RS01600, BLU78_RS02615, mce, scpA, BLU78_RS03865, pflB, BLU78_RS12115